Cysteine and methionine metabolism in Lactobacillus johnsonii
Subsystem of Lactobacillus johnsonii strain UBA1155 (Tjmoutinho/Lactobacillus), a genome-scale metabolic model of Lactobacillus johnsonii. It holds 4 reactions and 6 genes.
The model file names no subsystems; reactions are grouped by the subsystem or pathway that their identifiers have in BiGG, VMH, KEGG or MetaCyc, so a group may be only a fragment of its pathway.

reaction | equation | compartment | EC | gene rule | PMID
rxn01021_c: Methylthioadenosine methylthioribohydrolase | H2O + 5-Methylthioadenosine <-> Adenine + 5-Methylthio-D-ribose | cytosol | 3.2.2.16, 3.2.2.9 | 33959_._345_._peg_._40 and 33959_._345_._peg_._40 | -
rxn00143_c: S-Adenosyl-L-homocysteine homocysteinylribohydrolase | H2O + S-Adenosyl-homocysteine <-> Adenine + S-Ribosylhomocysteine | cytosol | 3.2.2.9 | 33959_._345_._peg_._40 and 33959_._345_._peg_._40 | -
rxn00126_c: ATP:L-methionine S-adenosyltransferase | H2O + ATP + L-Methionine -> Phosphate + PPi + S-Adenosyl-L-methionine + H+ | cytosol | 2.5.1.6 | 33959_._345_._peg_._1524 | -
rxn02228_c: 3-Mercaptolactate:NAD+ oxidoreductase | NAD + 3-Mercaptolactate <-> NADH + H+ + Mercaptopyruvate | cytosol | 1.1.1.27 | 33959_._345_._peg_._1056 or 33959_._345_._peg_._1494 or 33959_._345_._peg_._548 or 33959_._345_._peg_._870 | -